A KEGG organism pathway
Organism: Pipistrellus kuhlii (Kuhl's pipistrelle) (Eukaryotes > Animals > Mammals > Chiroptera)
The steps and any description are KEGG's general ones. This genome's genes are matched to them by orthology.

Reaction sequence 1
Step 1: beta-D-Glucose 6-phosphate => D-Glucono-1,5-lactone 6-phosphate. beta-D-Glucose 6-phosphate + NADP+ <=> D-Glucono-1,5-lactone 6-phosphate + NADPH + H+ (R02736, EC 1.1.1.363, 1.1.1.49). Catalysed by glucose-6-phosphate 1-dehydrogenase: G6PD (118706401); hexose-6-phosphate dehydrogenase: H6PD (118731964). Alternatively: beta-D-Glucose 6-phosphate + NAD+ <=> D-Glucono-1,5-lactone 6-phosphate + NADH + H+ (R10907, EC 1.1.1.363). Catalysed by glucose-6-phosphate 1-dehydrogenase: G6PD.
Step 2: D-Glucono-1,5-lactone 6-phosphate => 6-Phospho-D-gluconate. D-Glucono-1,5-lactone 6-phosphate + H2O <=> 6-Phospho-D-gluconate (R02035, EC 3.1.1.31). Catalysed by 6-phosphogluconolactonase: PGLS (118725895); hexose-6-phosphate dehydrogenase: H6PD.
Step 3: 6-Phospho-D-gluconate => D-Ribulose 5-phosphate. 6-Phospho-D-gluconate + NADP+ <=> D-Ribulose 5-phosphate + CO2 + NADPH + H+ (R01528, EC 1.1.1.44). Catalysed by 6-phosphogluconate dehydrogenase: PGD (118732050). Alternatively: 6-Phospho-D-gluconate + NAD+ <=> D-Ribulose 5-phosphate + CO2 + NADH + H+ (R10221, EC 1.1.1.343). Catalysed by 6-phosphogluconate dehydrogenase: PGD.
Step 4: D-Ribulose 5-phosphate <=> D-Xylulose 5-phosphate (R01529, EC 5.1.3.1). Catalysed by ribulose-phosphate 3-epimerase: RPE (118709026).
Step 5: From the product of step 3: D-Ribulose 5-phosphate <=> D-Ribose 5-phosphate. D-Ribose 5-phosphate <=> D-Ribulose 5-phosphate (R01056, EC 5.3.1.6). Catalysed by ribose 5-phosphate isomerase A: RPIA (118723430).
Step 6: D-Ribose 5-phosphate + D-Xylulose 5-phosphate <=> Sedoheptulose 7-phosphate + D-Glyceraldehyde 3-phosphate. Sedoheptulose 7-phosphate + D-Glyceraldehyde 3-phosphate <=> D-Ribose 5-phosphate + D-Xylulose 5-phosphate (R01641, EC 2.2.1.1). Catalysed by transketolase: TKTL1 (118706452), TKTL2 (118711693), TKT (118715128).
Step 7: Sedoheptulose 7-phosphate + D-Glyceraldehyde 3-phosphate <=> D-Erythrose 4-phosphate + D-Fructose 6-phosphate (R08575, EC 2.2.1.2). Catalysed by transaldolase: TALDO1 (118717954), 118729498.
Step 8: D-Erythrose 4-phosphate + D-Xylulose 5-phosphate <=> D-Fructose 6-phosphate + D-Glyceraldehyde 3-phosphate. D-Fructose 6-phosphate + D-Glyceraldehyde 3-phosphate <=> D-Erythrose 4-phosphate + D-Xylulose 5-phosphate (R01067, EC 2.2.1.1). Catalysed by transketolase: TKTL1, TKTL2, TKT.
Step 9: D-Fructose 6-phosphate <=> alpha-D-Glucose 6-phosphate. alpha-D-Glucose 6-phosphate <=> D-Fructose 6-phosphate (R13199, EC 5.3.1.9). Catalysed by glucose-6-phosphate isomerase: GPI (118720816).
Step 10: alpha-D-Glucose 6-phosphate <=> beta-D-Glucose 6-phosphate (R02739, EC 5.3.1.9). Catalysed by glucose-6-phosphate isomerase: GPI.

Reaction sequence 2
Step 1: alpha-D-Glucose => alpha-D-Glucose 6-phosphate. ATP + alpha-D-Glucose <=> ADP + alpha-D-Glucose 6-phosphate (R01786, EC 2.7.1.1, 2.7.1.2). Catalysed by hexokinase: HK3 (118711850), HK2 (118717581), HKDC1 (118719161), HK1 (118719162); glucokinase: GCK (118717989). Alternatively: alpha-D-Glucose + ADP <=> alpha-D-Glucose 6-phosphate + AMP (R09085, EC 2.7.1.147). Catalysed by ADP-dependent glucokinase: ADPGK (118729279).
Step 2: alpha-D-Glucose 6-phosphate <=> D-Fructose 6-phosphate. Reaction R13199 (GPI), as in step 9 of reaction sequence 1.
Step 3: D-Fructose 6-phosphate => D-Fructose 1,6-bisphosphate. ATP + D-Fructose 6-phosphate <=> ADP + D-Fructose 1,6-bisphosphate (R00756, EC 2.7.1.11). Catalysed by 6-phosphofructokinase 1: PFKP (118702396), PFKL (118723219), PFKM (118730893).
Step 4: D-Fructose 1,6-bisphosphate <=> Glycerone phosphate + D-Glyceraldehyde 3-phosphate (R01068, EC 4.1.2.13). Catalysed by fructose-bisphosphate aldolase, class I: ALDOC (118702608), ALDOA (118704884), ALDOB (118716244).
Step 5: Glycerone phosphate <=> D-Glyceraldehyde 3-phosphate. D-Glyceraldehyde 3-phosphate <=> Glycerone phosphate (R01015, EC 5.3.1.1). Catalysed by triosephosphate isomerase (TIM): TPI1 (118730184).
Step 6: D-Glyceraldehyde 3-phosphate <=> 3-Phospho-D-glyceroyl phosphate. D-Glyceraldehyde 3-phosphate + Orthophosphate + NAD+ <=> 3-Phospho-D-glyceroyl phosphate + NADH + H+ (R01061, EC 1.2.1.12). Catalysed by glyceraldehyde 3-phosphate dehydrogenase (phosphorylating): GAPDH (118728688), 118730754.
Step 7: 3-Phospho-D-glyceroyl phosphate <=> 3-Phospho-D-glycerate. ATP + 3-Phospho-D-glycerate <=> ADP + 3-Phospho-D-glyceroyl phosphate (R01512, EC 2.7.2.3). Catalysed by phosphoglycerate kinase: PGK2 (118705810), PGK1 (118719952).
Step 8: 3-Phospho-D-glycerate <=> 2-Phospho-D-glycerate. 2-Phospho-D-glycerate <=> 3-Phospho-D-glycerate (R01518, EC 5.4.2.11). Catalysed by 2,3-bisphosphoglycerate-dependent phosphoglycerate mutase: PGAM2 (118717995), PGAM1 (118719358).
Step 9: 2-Phospho-D-glycerate <=> Phosphoenolpyruvate. 2-Phospho-D-glycerate <=> Phosphoenolpyruvate + H2O (R00658, EC 4.2.1.11). Catalysed by enolase 1/2/3: ENO3 (118727006), ENO2 (118730179), ENO1 (118731993); enolase 4: ENO4 (118719522).
Step 10: Phosphoenolpyruvate => Pyruvate. ATP + Pyruvate <=> ADP + Phosphoenolpyruvate (R00200, EC 2.7.1.40). Catalysed by pyruvate kinase: 118725984, PKM (118729440); pyruvate kinase isozymes R/L: PKLR (118721629).

Reaction sequence 3
Step 1: Acetyl-CoA + Oxaloacetate <=> Citrate. Citrate + CoA <=> Acetyl-CoA + H2O + Oxaloacetate (R00351, EC 2.3.3.1). Catalysed by citrate synthase: CS (118728628), 118731205.
Step 2: Citrate => Isocitrate. Citrate <=> cis-Aconitate + H2O (R01325, EC 4.2.1.3). Catalysed by aconitate hydratase: ACO2 (118729156), ACO1 (118732201). Then: Isocitrate <=> cis-Aconitate + H2O (R01900, EC 4.2.1.3). Catalysed by aconitate hydratase: ACO2, ACO1. Alternatively: Citrate <=> Isocitrate (R01324, EC 4.2.1.3). Catalysed by aconitate hydratase: ACO2, ACO1.
Step 3: Isocitrate => 2-Oxoglutarate. Isocitrate + NADP+ <=> Oxalosuccinate + NADPH + H+ (R01899, EC 1.1.1.42). Catalysed by isocitrate dehydrogenase: IDH2 (118706344), IDH1 (118709989). Then: Oxalosuccinate <=> 2-Oxoglutarate + CO2 (R00268, EC 1.1.1.42). Catalysed by isocitrate dehydrogenase: IDH2, IDH1. Alternatively: Isocitrate + NADP+ <=> 2-Oxoglutarate + CO2 + NADPH + H+ (R00267, EC 1.1.1.42). Catalysed by isocitrate dehydrogenase: IDH2, IDH1. Alternatively: Isocitrate + NAD+ <=> 2-Oxoglutarate + CO2 + NADH + H+ (R00709, EC 1.1.1.41). Catalysed by isocitrate dehydrogenase (NAD+): IDH3B (118708208), IDH3G (118714709), IDH3A (118719739).
Step 4: 2-Oxoglutarate + Enzyme N6-(lipoyl)lysine => [Dihydrolipoyllysine-residue succinyltransferase] S-succinyldihydrolipoyllysine. 2-Oxoglutarate + Thiamin diphosphate <=> 3-Carboxy-1-hydroxypropyl-ThPP + CO2 (R00621, EC 1.2.4.2). Catalysed by 2-oxoglutarate dehydrogenase E1 component: OGDH (118717984), OGDHL (118732161). Then: 3-Carboxy-1-hydroxypropyl-ThPP + Enzyme N6-(lipoyl)lysine <=> [Dihydrolipoyllysine-residue succinyltransferase] S-succinyldihydrolipoyllysine + Thiamin diphosphate (R03316, EC 1.2.4.2). Catalysed by 2-oxoglutarate dehydrogenase E1 component: OGDH, OGDHL. Alternatively: 2-Oxoglutarate + Enzyme N6-(lipoyl)lysine <=> [Dihydrolipoyllysine-residue succinyltransferase] S-succinyldihydrolipoyllysine + CO2 (R01700, EC 1.2.4.2). Catalysed by 2-oxoglutarate dehydrogenase E1 component: OGDH, OGDHL.
Step 5: [Dihydrolipoyllysine-residue succinyltransferase] S-succinyldihydrolipoyllysine => Succinyl-CoA + Enzyme N6-(dihydrolipoyl)lysine. Succinyl-CoA + Enzyme N6-(dihydrolipoyl)lysine <=> CoA + [Dihydrolipoyllysine-residue succinyltransferase] S-succinyldihydrolipoyllysine (R02570, EC 2.3.1.61). Catalysed by 2-oxoglutarate dehydrogenase E2 component (dihydrolipoamide succinyltransferase): DLST (118715278).
Step 6: Enzyme N6-(dihydrolipoyl)lysine => Enzyme N6-(lipoyl)lysine. Enzyme N6-(dihydrolipoyl)lysine + NAD+ <=> Enzyme N6-(lipoyl)lysine + NADH + H+ (R07618, EC 1.8.1.4). Catalysed by dihydrolipoyl dehydrogenase: DLD (118714433).
Step 7: Succinyl-CoA <=> Succinate. GTP + Succinate + CoA <=> GDP + Orthophosphate + Succinyl-CoA (R00432, EC 6.2.1.4). Catalysed by succinyl-CoA synthetase alpha subunit: SUCLG1 (118717787); succinyl-CoA synthetase beta subunit: SUCLG2 (118715028), SUCLA2 (118729125). Alternatively: ITP + Succinate + CoA <=> IDP + Orthophosphate + Succinyl-CoA (R00727, EC 6.2.1.4). Catalysed by succinyl-CoA synthetase alpha subunit: SUCLG1; succinyl-CoA synthetase beta subunit: SUCLG2, SUCLA2.
Step 8: Succinate <=> Fumarate. Quinone + Succinate <=> Hydroquinone + Fumarate (R02164, EC 1.3.5.1). Catalysed by succinate dehydrogenase (ubiquinone) flavoprotein subunit: SDHA (118703013); succinate dehydrogenase (ubiquinone) iron-sulfur subunit: SDHB (118723185); succinate dehydrogenase (ubiquinone) cytochrome b560 subunit: SDHC (118716881), 118717411; succinate dehydrogenase (ubiquinone) membrane anchor subunit: SDHD (118713049), 118730436.
Step 9: Fumarate <=> (S)-Malate. (S)-Malate <=> Fumarate + H2O (R01082, EC 4.2.1.2). Catalysed by fumarate hydratase, class II: FH (118710308).
Step 10: (S)-Malate <=> Oxaloacetate. (S)-Malate + NAD+ <=> Oxaloacetate + NADH + H+ (R00342, EC 1.1.1.37). Catalysed by malate dehydrogenase: MDH1 (118717425); malate dehydrogenase: MDH2 (118703303).

Reaction sequence 4
Step 1: Glycine + Lipoylprotein <=> [Protein]-S8-aminomethyldihydrolipoyllysine + CO2 (R03425, EC 1.4.4.2). Catalysed by glycine cleavage system P protein (glycine dehydrogenase): GLDC (118716569).
Step 2: [Protein]-S8-aminomethyldihydrolipoyllysine + Tetrahydrofolate <=> Dihydrolipoylprotein + 5,10-Methylenetetrahydrofolate + Ammonia (R04125, EC 2.1.2.10). Catalysed by glycine cleavage system T protein (aminomethyltransferase): AMT (118715670).
Step 3: Dihydrolipoylprotein => Lipoylprotein. Dihydrolipoylprotein + NAD+ <=> Lipoylprotein + NADH + H+ (R03815, EC 1.8.1.4). Catalysed by dihydrolipoyl dehydrogenase: DLD.
Step 4: From the substrate of step 2: Glycine + Tetrahydrofolate => Ammonia + 5,10-Methylenetetrahydrofolate. Glycine + Tetrahydrofolate + NAD+ <=> 5,10-Methylenetetrahydrofolate + Ammonia + CO2 + NADH + H+ (R01221, EC 1.4.1.27). Catalysed by glycine cleavage system P protein (glycine dehydrogenase): GLDC; dihydrolipoyl dehydrogenase: DLD; glycine cleavage system T protein (aminomethyltransferase): AMT; glycine cleavage system H protein: GCSH (118720912).

Reaction sequence 5
Step 1: 3-Phospho-D-glycerate => 3-Phosphonooxypyruvate. 3-Phospho-D-glycerate + NAD+ <=> 3-Phosphonooxypyruvate + NADH + H+ (R01513, EC 1.1.1.95). Catalysed by D-3-phosphoglycerate dehydrogenase / 2-oxoglutarate reductase: PHGDH (118727128).
Step 2: 3-Phosphonooxypyruvate => O-Phospho-L-serine. O-Phospho-L-serine + 2-Oxoglutarate <=> 3-Phosphonooxypyruvate + L-Glutamate (R04173, EC 2.6.1.52). Catalysed by phosphoserine aminotransferase: PSAT1 (118716459).
Step 3: O-Phospho-L-serine => L-Serine. O-Phospho-L-serine + H2O <=> L-Serine + Orthophosphate (R00582, EC 3.1.3.3). Catalysed by phosphoserine phosphatase: PSPH (118702922).

Reaction sequence 6
Step 1: Propanoyl-CoA => (S)-Methylmalonyl-CoA. ATP + Propanoyl-CoA + HCO3- <=> ADP + Orthophosphate + (S)-Methylmalonyl-CoA (R01859, EC 6.4.1.3). Catalysed by propionyl-CoA carboxylase alpha subunit: PCCA (118728277); propionyl-CoA carboxylase beta subunit: PCCB (118715310).
Step 2: (S)-Methylmalonyl-CoA => (R)-Methylmalonyl-CoA. (R)-Methylmalonyl-CoA <=> (S)-Methylmalonyl-CoA (R02765, EC 5.1.99.1). Catalysed by methylmalonyl-CoA/ethylmalonyl-CoA epimerase: MCEE (118717031).
Step 3: (R)-Methylmalonyl-CoA <=> Succinyl-CoA (R00833, EC 5.4.99.2). Catalysed by methylmalonyl-CoA mutase: MMUT (118705286).

Reaction sequence 7 (genes listed for only part of it)
Step 1: CO2 + D-Ribulose 1,5-bisphosphate => 3-Phospho-D-glycerate. Reaction R00024. No gene is listed for this step.
Step 2: 3-Phospho-D-glycerate <=> 3-Phospho-D-glyceroyl phosphate. Reaction R01512 (PGK2, PGK1), as in step 7 of reaction sequence 2.
Step 3: 3-Phospho-D-glyceroyl phosphate <=> D-Glyceraldehyde 3-phosphate. Reaction R01061 (GAPDH, 118730754), as in step 6 of reaction sequence 2.
Step 4: D-Glyceraldehyde 3-phosphate <=> Glycerone phosphate. Reaction R01015 (TPI1), as in step 5 of reaction sequence 2.
Step 5: D-Glyceraldehyde 3-phosphate + Glycerone phosphate <=> D-Fructose 1,6-bisphosphate. Reaction R01068 (ALDOC, ALDOA, ALDOB), as in step 4 of reaction sequence 2.
Step 6: D-Fructose 1,6-bisphosphate => D-Fructose 6-phosphate. D-Fructose 1,6-bisphosphate + H2O <=> D-Fructose 6-phosphate + Orthophosphate (R00762, EC 3.1.3.11). Catalysed by fructose-1,6-bisphosphatase I: FBP1 (118732233), FBP2 (118732241).
Step 7: D-Fructose 6-phosphate + D-Glyceraldehyde 3-phosphate <=> D-Erythrose 4-phosphate + D-Xylulose 5-phosphate. Reaction R01067 (TKTL1, TKTL2, TKT), as in step 8 of reaction sequence 1.
Step 8: D-Erythrose 4-phosphate + Glycerone phosphate => Sedoheptulose 1,7-bisphosphate. Sedoheptulose 1,7-bisphosphate <=> Glycerone phosphate + D-Erythrose 4-phosphate (R01829, EC 4.1.2.13). Catalysed by fructose-bisphosphate aldolase, class I: ALDOC, ALDOA, ALDOB.
Step 9: From the product of step 7: D-Erythrose 4-phosphate + D-Fructose 6-phosphate <=> Sedoheptulose 7-phosphate + D-Glyceraldehyde 3-phosphate. Reaction R08575 (TALDO1, 118729498), as in step 7 of reaction sequence 1.
Step 10: From the product of step 8: Sedoheptulose 1,7-bisphosphate => Sedoheptulose 7-phosphate. Reaction R01845. No gene is listed for this step.
Step 11: Sedoheptulose 7-phosphate + D-Glyceraldehyde 3-phosphate <=> D-Ribose 5-phosphate + D-Xylulose 5-phosphate. Reaction R01641 (TKTL1, TKTL2, TKT), as in step 6 of reaction sequence 1.
Step 12: D-Ribose 5-phosphate <=> D-Ribulose 5-phosphate. Reaction R01056 (RPIA), as in step 5 of reaction sequence 1.
Step 13: From the product of step 11: D-Xylulose 5-phosphate <=> D-Ribulose 5-phosphate. Reaction R01529 (RPE), as in step 4 of reaction sequence 1.
Step 14: D-Ribulose 5-phosphate => D-Ribulose 1,5-bisphosphate. Reaction R01523. No gene is listed for this step.

Reaction sequence 8 (genes listed for only part of it)
Step 1: D-Ribulose 1,5-bisphosphate => 2-Phosphoglycolate + 3-Phospho-D-glycerate. Reaction R03140. No gene is listed for this step.
Step 2: 2-Phosphoglycolate => Glycolate. 2-Phosphoglycolate + H2O <=> Glycolate + Orthophosphate (R01334, EC 3.1.3.18). Catalysed by phosphoglycolate phosphatase: PGP (118703574).
Step 3: Glycolate + Oxygen <=> Glyoxylate + Hydrogen peroxide (R00475, EC 1.1.3.15). Catalysed by (S)-2-hydroxy-acid oxidase: HAO1 (118707602), HAO2 (118727132).
Step 4: Hydrogen peroxide => Oxygen. 2 Hydrogen peroxide <=> Oxygen + 2 H2O (R00009, EC 1.11.1.6). Catalysed by catalase: CAT (118712701).
Step 5: From the product of step 3: Glyoxylate + L-Glutamate => 2-Oxoglutarate + Glycine. Glycine + 2-Oxoglutarate <=> Glyoxylate + L-Glutamate (R00372, EC 2.6.1.44). Catalysed by alanine-glyoxylate transaminase / (R)-3-amino-2-methylpropionate-pyruvate transaminase: AGXT2 (118703611); alanine-glyoxylate transaminase / serine-glyoxylate transaminase / serine-pyruvate transaminase: AGXT (118709986).
* Alternative to step 5: Glyoxylate => Glycine. L-Alanine + Glyoxylate <=> Pyruvate + Glycine (R00369, EC 2.6.1.44). Catalysed by alanine-glyoxylate transaminase / (R)-3-amino-2-methylpropionate-pyruvate transaminase: AGXT2; alanine-glyoxylate transaminase / serine-glyoxylate transaminase / serine-pyruvate transaminase: AGXT.
Step 6: Glycine => L-Serine. 5,10-Methylenetetrahydrofolate + Glycine + H2O <=> Tetrahydrofolate + L-Serine (R00945, EC 2.1.2.1). Catalysed by glycine hydroxymethyltransferase: SHMT1 (118726739), SHMT2 (118728912).
Step 7: L-Serine + Glyoxylate <=> Hydroxypyruvate + Glycine (R00588, EC 2.6.1.45). Catalysed by alanine-glyoxylate transaminase / serine-glyoxylate transaminase / serine-pyruvate transaminase: AGXT.
Step 8: Hydroxypyruvate => D-Glycerate. Reaction R01388 or R01392. No gene is listed for this step.
Step 9: D-Glycerate => 3-Phospho-D-glycerate. Reaction R01514. No gene is listed for this step.
Step 10: From the product of step 7: Glycine => Ammonia. Reaction R01221 (GLDC, DLD, AMT, GCSH), as in step 4 of reaction sequence 4.

Reaction sequence 9 (genes listed for only part of it)
Step 1: Propanoyl-CoA => Propenoyl-CoA. Electron-transferring flavoprotein + Propanoyl-CoA <=> Reduced electron-transferring flavoprotein + Propenoyl-CoA (R04432, EC 1.3.8.1). Catalysed by butyryl-CoA dehydrogenase: ACADS (118725539). Alternatively: Propanoyl-CoA + Oxygen <=> Propenoyl-CoA + Hydrogen peroxide (R12356, EC 1.3.3.6). Catalysed by acyl-CoA oxidase: ACOX1 (118704620), ACOX3 (118707161).
Step 2: Propenoyl-CoA => 3-Hydroxypropionyl-CoA. 3-Hydroxypropionyl-CoA <=> Propenoyl-CoA + H2O (R03045, EC 4.2.1.17). Catalysed by enoyl-CoA hydratase: ECHS1 (118719554).
Step 3: 3-Hydroxypropionyl-CoA => 3-Hydroxypropanoate. 3-Hydroxypropanoate + CoA <=> 3-Hydroxypropionyl-CoA + H2O (R03158, EC 3.1.2.4). Catalysed by 3-hydroxyisobutyryl-CoA hydrolase: HIBCH (118710636).
Step 4: 3-Hydroxypropanoate => 3-Oxopropanoate. Reaction R01608. No gene is listed for this step.
Step 5: 3-Oxopropanoate => Acetyl-CoA. 3-Oxopropanoate + CoA + NAD+ <=> Acetyl-CoA + CO2 + NADH + H+ (R00705, EC 1.2.1.18, 1.2.1.27). Catalysed by malonate-semialdehyde dehydrogenase (acetylating) / methylmalonate-semialdehyde dehydrogenase: ALDH6A1 (118715380). Alternatively: 3-Oxopropanoate + CoA + NADP+ <=> Acetyl-CoA + CO2 + NADPH + H+ (R00706, EC 1.2.1.18). Catalysed by malonate-semialdehyde dehydrogenase (acetylating) / methylmalonate-semialdehyde dehydrogenase: ALDH6A1.

Reaction sequence 10 (genes listed for only part of it)
Step 1: Phosphoenolpyruvate => Oxaloacetate. Reaction R00345. No gene is listed for this step.
Step 2: Oxaloacetate <=> L-Aspartate. L-Aspartate + 2-Oxoglutarate <=> Oxaloacetate + L-Glutamate (R00355, EC 2.6.1.1). Catalysed by aspartate aminotransferase, cytoplasmic: GOT1 (118719389), GOT1L1 (118729716); aspartate aminotransferase, mitochondrial: GOT2 (118720406).
Step 3: L-Aspartate <=> Oxaloacetate. Reaction R00355 (GOT1, GOT1L1, GOT2), as in step 2 of reaction sequence 10.
Step 4: Oxaloacetate <=> (S)-Malate. Reaction R00342 (MDH1, MDH2), as in step 10 of reaction sequence 3.
Step 5: (S)-Malate <=> Pyruvate. (S)-Malate + NAD+ <=> Pyruvate + CO2 + NADH + H+ (R00214, EC 1.1.1.38). Catalysed by malate dehydrogenase (oxaloacetate-decarboxylating): ME2 (118707870).
Step 6: Pyruvate <=> L-Alanine. L-Alanine + 2-Oxoglutarate <=> Pyruvate + L-Glutamate (R00258, EC 2.6.1.2). Catalysed by alanine transaminase: GPT (118710158), GPT2 (118719742).
Step 7: L-Alanine <=> Pyruvate. Reaction R00258 (GPT, GPT2), as in step 6 of reaction sequence 10.
Step 8: Pyruvate => Phosphoenolpyruvate. Reaction R00206. No gene is listed for this step.

Further reactions
* Crotonoyl-CoA <=> (S)-3-Hydroxybutanoyl-CoA. (S)-3-Hydroxybutanoyl-CoA <=> Crotonoyl-CoA + H2O (R03026, EC 4.2.1.17). Catalysed by enoyl-CoA hydratase: ECHS1.
* Acetoacetyl-CoA <=> Acetyl-CoA. 2 Acetyl-CoA <=> CoA + Acetoacetyl-CoA (R00238, EC 2.3.1.9). Catalysed by acetyl-CoA C-acetyltransferase: ACAT2 (118705890), ACAT1 (118712933).
* (2S)-Ethylmalonyl-CoA <=> (2R)-Ethylmalonyl-CoA (R09979, EC 5.1.99.1). Catalysed by methylmalonyl-CoA/ethylmalonyl-CoA epimerase: MCEE.
* Pyruvate => Oxaloacetate. ATP + Pyruvate + HCO3- <=> ADP + Orthophosphate + Oxaloacetate (R00344, EC 6.4.1.1). Catalysed by pyruvate carboxylase: PC (118706974).
* D-Glycerate => 2-Phospho-D-glycerate. D-Glycerate + ATP <=> 2-Phospho-D-glycerate + ADP (R08572, EC 2.7.1.165). Catalysed by glycerate 2-kinase: GLYCTK (118715160).
* Acetate => Acetyl-CoA. ATP + Acetate + CoA <=> AMP + Diphosphate + Acetyl-CoA (R00235, EC 6.2.1.1). Catalysed by acetyl-CoA synthetase: ACSS2 (118707348), ACSS1 (118707719).
* Glycerone => Glycerone phosphate. ATP + Glycerone <=> ADP + Glycerone phosphate (R01011, EC 2.7.1.29). Catalysed by triose/dihydroxyacetone kinase / FAD-AMP lyase (cyclizing): TKFC (118707307).
* (S)-Malate <=> Pyruvate + CO2. (S)-Malate + NADP+ <=> Pyruvate + CO2 + NADPH + H+ (R00216, EC 1.1.1.40). Catalysed by malate dehydrogenase (oxaloacetate-decarboxylating)(NADP+): ME1 (118705754), ME3 (118712895).
* D-Ribose 5-phosphate <=> 5-Phospho-alpha-D-ribose 1-diphosphate. ATP + D-Ribose 5-phosphate <=> AMP + 5-Phospho-alpha-D-ribose 1-diphosphate (R01049, EC 2.7.6.1). Catalysed by ribose-phosphate pyrophosphokinase: 118712557, 118715336, PRPS2 (118719871), 118728674, PRPS1 (118731879).
* 2-Oxoglutarate <=> L-Glutamate. L-Glutamate + NADP+ + H2O <=> 2-Oxoglutarate + Ammonia + NADPH + H+ (R00248, EC 1.4.1.3). Catalysed by glutamate dehydrogenase (NAD(P)+): 118713069, GLUD1 (118732142).
* Pyruvate => Acetyl-CoA. Pyruvate + CoA + NAD+ <=> Acetyl-CoA + CO2 + NADH + H+ (R00209, EC 1.2.1.104). Catalysed by pyruvate dehydrogenase E1 component subunit alpha: PDHA2 (118708235), PDHA1 (118719823); pyruvate dehydrogenase E1 component subunit beta: PDHB (118715074); dihydrolipoyl dehydrogenase: DLD; pyruvate dehydrogenase E2 component (dihydrolipoyllysine-residue acetyltransferase): DLAT (118713043).
* Butanoyl-CoA => Crotonoyl-CoA. Butanoyl-CoA + FAD <=> FADH2 + Crotonoyl-CoA (R01175, EC 1.3.3.6, 1.3.8.1). Catalysed by acyl-CoA oxidase: ACOX1, ACOX3; butyryl-CoA dehydrogenase: ACADS.
* 2-Oxoglutarate => Succinyl-CoA. 2-Oxoglutarate + CoA + NAD+ <=> Succinyl-CoA + CO2 + NADH + H+ (R08549, EC 1.2.1.105). Catalysed by 2-oxoglutarate dehydrogenase E1 component: OGDH, OGDHL; dihydrolipoyl dehydrogenase: DLD; 2-oxoglutarate dehydrogenase E2 component (dihydrolipoamide succinyltransferase): DLST.
* alpha-D-Glucose 6-phosphate <=> beta-D-Fructose 6-phosphate (R02740, EC 5.3.1.9). Catalysed by glucose-6-phosphate isomerase: GPI.
* L-Serine => Ammonia + Pyruvate. L-Serine <=> Pyruvate + Ammonia (R00220, EC 4.3.1.17, 4.3.1.19). Catalysed by L-serine/L-threonine ammonia-lyase: SDSL (118725569), SDS (118725570).
* Ammonia => Carbamoyl phosphate. 2 ATP + Ammonia + CO2 + H2O <=> 2 ADP + Orthophosphate + Carbamoyl phosphate (R00149, EC 6.3.4.16). Catalysed by carbamoyl-phosphate synthase (ammonia): CPS1 (118709020).
* D-Gluconic acid => 6-Phospho-D-gluconate. ATP + D-Gluconic acid <=> ADP + 6-Phospho-D-gluconate (R01737, EC 2.7.1.12). Catalysed by gluconokinase: IDNK (118716450).
* Formaldehyde => Formate. S-Formylglutathione + H2O <=> Formate + Glutathione (R00527, EC 3.1.2.12). Catalysed by S-formylglutathione hydrolase: ESD (118729414).
* Formaldehyde => Formate. S-(Hydroxymethyl)glutathione + NAD+ <=> S-Formylglutathione + NADH + H+ (R06983, EC 1.1.1.284). Catalysed by S-(hydroxymethyl)glutathione dehydrogenase / alcohol dehydrogenase: 118703748, 118724133.
* D-Glucono-1,5-lactone => D-Gluconic acid. D-Glucono-1,5-lactone + H2O <=> D-Gluconic acid (R01519, EC 3.1.1.17). Catalysed by gluconolactonase: RGN (118731781).

This pathway is Carbon metabolism - Pipistrellus kuhlii (Kuhl's pipistrelle).
KEGG pathway pkl01200
Class: Pathway map

Modules complete in this genome
* Serine biosynthesis, glycerate-3P => serine (M00020)
* Citrate cycle, first carbon oxidation, oxaloacetate => 2-oxoglutarate (M00010)
* Citrate cycle, second carbon oxidation, 2-oxoglutarate => oxaloacetate (M00011)
* Glycolysis, core module involving three-carbon compounds (M00002)
* Pentose phosphate pathway (Pentose phosphate cycle) (M00004)
* PRPP biosynthesis, ribose-5P => PRPP (M00005)
* Pentose phosphate pathway, oxidative phase, glucose-6P => ribulose-5P (M00006)
* Glycolysis (Embden-Meyerhof pathway), glucose => pyruvate (M00001)
* Pentose phosphate pathway, non-oxidative phase, fructose-6P => ribose-5P (M00007)
* Citrate cycle (TCA cycle, Krebs cycle) (M00009)
* Propanoyl-CoA metabolism, propanoyl-CoA => succinyl-CoA (M00741)
* Glycine cleavage system (M00621)
* Pyruvate oxidation, pyruvate => acetyl-CoA (M00307)
